A KEGG organism pathway
Organism: Enterococcus faecium T110 (Prokaryotes > Bacteria > Bacilli > Enterococcus)
Genes are placed on KEGG's reference pathway by orthology. The organism may not use every step.

Reactions
* Pyruvate => (S)-2-Acetolactate. (S)-2-Acetolactate + CO2 <=> 2 Pyruvate (R00226, EC 2.2.1.6). Catalysed by acetolactate synthase I/II/III large subunit: M395_05045.
* (S)-2-Acetolactate => (R)-Acetoin. (S)-2-Acetolactate <=> (R)-Acetoin + CO2 (R02948, EC 4.1.1.5). Catalysed by acetolactate decarboxylase: M395_05050.

This pathway is C5-Branched dibasic acid metabolism - Enterococcus faecium T110.
KEGG pathway eft00660
Class: Metabolism > Carbohydrate metabolism
